A KEGG organism pathway
Organism: Dolichospermum sp. DL01 (Prokaryotes > Bacteria > Cyanobacteriota > Dolichospermum)
The steps and any description are KEGG's general ones. This genome's genes are matched to them by orthology.
Only part of this genome's gene assignments is listed here.

[Reactions]
- D-Ribulose 5-phosphate <=> D-Xylulose 5-phosphate (R01529, EC 5.1.3.1). Catalysed by ribulose-phosphate 3-epimerase: HEQ26_08680.

This pathway is Pentose and glucuronate interconversions - Dolichospermum sp. DL01.
KEGG pathway doc00040
Class: Metabolism > Carbohydrate metabolism
